phospholipid biosynthesis CL(16:0/18:1(9Z)/19:0cycv8c/18:1(9Z)) (PW001380)

Organism: Escherichia coli K-12 MG1655
Source: ECMDB

Proteins
1-acyl-sn-glycerol-3-phosphate acyltransferase (plsC, b3018, P26647); Acyl carrier protein (acpP, b1094, P0A6A8); CDP-diacylglycerol--glycerol-3-phosphate 3-phosphatidyltransferase (pgsA, b1912, P0ABF8); CDP-diacylglycerol--serine O-phosphatidyltransferase (pssA, b2585, P23830); Cardiolipin synthase C (clsC, b1046, P75919); Glycerol-3-phosphate acyltransferase (plsB, b4041, P0A7A7); Glycerol-3-phosphate dehydrogenase [NAD(P)+] (gpsA, b3608, P0A6S7); Phosphatidate cytidylyltransferase (cdsA, b0175, P0ABG1); Phosphatidylglycerophosphatase A (pgpA, b0418, P18200); Phosphatidylglycerophosphatase B (pgpB, b1278, P0A924); Phosphatidylserine decarboxylase proenzyme (psd, b4160, P0A8K1)

Metabolites
CDP-DG(19:1(9Z)/18:1(9Z)); CL(16:0/18:1(9Z)/19:0cycv8c/18:1(9Z)); Carbon dioxide; Coenzyme A; Cytidine monophosphate; Cytidine triphosphate; DG(19:1(9Z)/18:1(9Z)/0:0); Dihydroxyacetone phosphate; Ethanolamine; Glycerol 3-phosphate; Hydrogen ion; L-Serine; LPA(18:1(9Z)/0:0); NADP; NADPH; Octadecenoyl-CoA (N-C18:1CoA); PE(16:0/19:0cycw8c); PG(18:1(9Z)/18:1(9Z)); PGP(16:0/16:0); PGP(18:1(9Z)/18:1(9Z)); PS(16:0/18:0); PS(16:0/19:iso); Phosphate; Pyrophosphate; Stearoyl-CoA; Water

Reactions of these enzymes among the pathway's metabolites
1. Dihydroxyacetone phosphate + Hydrogen Ion + NADPH => NADP + Glycerol 3-phosphate; enzyme: Glycerol-3-phosphate dehydrogenase [NAD(P)+] (gpsA)
2. DG(19:1(9Z)/18:1(9Z)/0:0) + Hydrogen Ion + Cytidine triphosphate => Pyrophosphate + CDP-DG(19:1(9Z)/18:1(9Z)); enzyme: Phosphatidate cytidylyltransferase (cdsA)
3. CDP-DG(19:1(9Z)/18:1(9Z)) + Glycerol 3-phosphate => Hydrogen Ion + Cytidine monophosphate + PGP(18:1(9Z)/18:1(9Z)); enzyme: CDP-diacylglycerol--glycerol-3-phosphate 3-phosphatidyltransferase (pgsA)
4. PGP(18:1(9Z)/18:1(9Z)) + Water => Phosphate + PG(18:1(9Z)/18:1(9Z)); enzyme: Phosphatidylglycerophosphatase A (pgpA), Phosphatidylglycerophosphatase B (pgpB)
5. CDP-DG(19:1(9Z)/18:1(9Z)) + Glycerol 3-phosphate => PGP(16:0/16:0) + Cytidine monophosphate + Hydrogen Ion; enzyme: CDP-diacylglycerol--glycerol-3-phosphate 3-phosphatidyltransferase (pgsA)
6. CDP-DG(19:1(9Z)/18:1(9Z)) + L-Serine => PS(16:0/18:0) + Cytidine monophosphate + Hydrogen Ion; enzyme: CDP-diacylglycerol--serine O-phosphatidyltransferase (pssA)